output_orthofinder_from_sf301 (PaulineGHG/aucomana), a genome-scale metabolic model of an organism or community that the file does not name: subsystems with one or two reactions (part 4 of 5)

- nitrate + 2 a reduced [NapC protein] + 2 H+ => H2O + 2 an oxidized [NapC protein] + nitrite in the extracellular. putative cytochrome C-type protein, encoded by (EcHS_A2344) or (EcHS_A1968) or (EcHS_A2340) or (EcHS_A2341).
Subsystem: nitrate reduction IV (dissimilatory)

- H+ + nitrate + NADH => nitrite + NAD+ + H2O in the cytosol. nitrate reductase 1, encoded by (EcHS_A1336) or (EcHS_A1334) or (EcHS_A1335).
Subsystem: nitrate reduction II (assimilatory)

- O-succinyl-L-homoserine + L-cysteine <=> L-cystathionine + H+ + succinate in the cytosol. cystathionine gamma-synthase, encoded by EcHS_A4172.
Subsystem: L-cysteine biosynthesis VI (reverse transsulfuration)

- O-succinyl-L-homoserine + L-cysteine <=> L-cystathionine + H+ + succinate in the cytosol. cystathionine gamma-synthase, encoded by EcHS_A4172.
Subsystem: homocysteine and cysteine interconversion

- L-ornithine + carbamoyl phosphate <=> H+ + L-citrulline + phosphate in the cytosol. ornithine carbamoyltransferase 1, encoded by EcHS_A4510.
Subsystem: L-ornithine degradation II (Stickland reaction)

- carbamate + ATP <=> carbamoyl phosphate + ADP in the cytosol. putative carbamate kinase, encoded by (EcHS_A0036) or (EcHS_A0595).
- L-ornithine + carbamoyl phosphate <=> H+ + L-citrulline + phosphate in the cytosol. ornithine carbamoyltransferase 1, encoded by EcHS_A4510.
Subsystem: L-citrulline degradation

- H+ + L-ornithine => CO2 + putrescine in the cytosol. ornithine decarboxylase isozyme, encoded by EcHS_A3126.
Subsystem: putrescine biosynthesis III

- H+ + L-ornithine => CO2 + putrescine in the cytosol. ornithine decarboxylase isozyme, encoded by EcHS_A3126.
Subsystem: superpathway of ornithine degradation

- L-ornithine + 2-oxoglutarate <=> L-glutamate + L-glutamate-5-semialdehyde in the cytosol. Ornithine--oxo-glutarate aminotransferase, encoded by EcHS_A3255.
Subsystem: L-arginine degradation I (arginase pathway)

- L-ornithine + 2-oxoglutarate <=> L-glutamate + L-glutamate-5-semialdehyde in the cytosol. Ornithine--oxo-glutarate aminotransferase, encoded by EcHS_A3255.
- (S)-1-pyrroline-5-carboxylate + NAD(P)H + 2 H+ => L-proline + NAD(P)+ in the cytosol. pyrroline-5-carboxylate reductase, encoded by EcHS_A0454.
Subsystem: L-proline biosynthesis III

- L-ornithine + 2-oxoglutarate <=> L-glutamate + L-glutamate-5-semialdehyde in the cytosol. Ornithine--oxo-glutarate aminotransferase, encoded by EcHS_A3255.
- (S)-1-pyrroline-5-carboxylate + NAD(P)H + 2 H+ => L-proline + NAD(P)+ in the cytosol. pyrroline-5-carboxylate reductase, encoded by EcHS_A0454.
Subsystem: L-arginine degradation VI (arginase 2 pathway)

- chorismate + L-glutamine <=> 4-amino-4-deoxychorismate + L-glutamate in the cytosol. p-aminobenzoate synthetase, component II, encoded by (EcHS_A3557) or (EcHS_A1902).
Subsystem: chloramphenicol biosynthesis

- H+ + 4'-phosphopantetheine + ATP => 3'-dephospho-CoA + diphosphate in the cytosol. putative enzyme of lipopolysaccharide synthesis, encoded by EcHS_A3843.
Subsystem: coenzyme A biosynthesis II (eukaryotic)

- H+ + 4'-phosphopantetheine + ATP => 3'-dephospho-CoA + diphosphate in the cytosol. putative enzyme of lipopolysaccharide synthesis, encoded by EcHS_A3843.
Subsystem: coenzyme A biosynthesis I (prokaryotic)

- (R)-pantothenate + ATP => H+ + (R)-4'-phosphopantothenate + ADP in the cytosol. pantothenate kinase, encoded by EcHS_A4208.
Subsystem: phosphopantothenate biosynthesis II

- (R)-pantothenate + ATP => H+ + (R)-4'-phosphopantothenate + ADP in the cytosol. pantothenate kinase, encoded by EcHS_A4208.
Subsystem: superpathway of coenzyme A biosynthesis III (mammals)

- phosphoenolpyruvate + hydrogencarbonate => phosphate + oxaloacetate in the cytosol. phosphoenolpyruvate carboxylase, encoded by EcHS_A4190.
Subsystem: Methanobacterium thermoautotrophicum biosynthetic metabolism

- phosphoenolpyruvate + hydrogencarbonate => phosphate + oxaloacetate in the cytosol. phosphoenolpyruvate carboxylase, encoded by EcHS_A4190.
Subsystem: CO2 fixation into oxaloacetate (anaplerotic)

- phosphoenolpyruvate + hydrogencarbonate => phosphate + oxaloacetate in the cytosol. phosphoenolpyruvate carboxylase, encoded by EcHS_A4190.
Subsystem: C4 photosynthetic carbon assimilation cycle, NADP-ME type

- D-glucopyranose 6-phosphate <=> β-D-fructofuranose 6-phosphate in the cytosol. glucosephosphate isomerase, encoded by EcHS_A4264.
Subsystem: D-sorbitol biosynthesis I

- D-glucopyranose 6-phosphate <=> β-D-fructofuranose 6-phosphate in the cytosol. glucosephosphate isomerase, encoded by EcHS_A4264.
Subsystem: sucrose biosynthesis III

- α-D-glucopyranose 1-phosphate <=> D-glucopyranose 6-phosphate in the cytosol. phosphoglucomutase, encoded by (EcHS_A0735) or (EcHS_A3368).
- D-glucopyranose 6-phosphate <=> β-D-fructofuranose 6-phosphate in the cytosol. glucosephosphate isomerase, encoded by EcHS_A4264.
Subsystem: sucrose degradation IV (sucrose phosphorylase)

- α-D-glucopyranose 1-phosphate <=> D-glucopyranose 6-phosphate in the cytosol. phosphoglucomutase, encoded by (EcHS_A0735) or (EcHS_A3368).
- D-glucopyranose 6-phosphate <=> β-D-fructofuranose 6-phosphate in the cytosol. glucosephosphate isomerase, encoded by EcHS_A4264.
Subsystem: chitin biosynthesis

- 3-phospho-D-glycerate + NAD+ <=> H+ + 3-phosphooxypyruvate + NADH in the cytosol. D-3-phosphoglycerate dehydrogenase, encoded by EcHS_A3071.
- O-phospho-L-serine + 2-oxoglutarate <=> L-glutamate + 3-phosphooxypyruvate in the cytosol. 3-phosphoserine aminotransferase, encoded by EcHS_A1013.
Subsystem: L-cysteine biosynthesis IX (Trichomonas vaginalis)

- a CDP-diacylglycerol + sn-glycerol 3-phosphate => CMP + 1-(3-sn-phosphatidyl)-sn-glycerol 3-phosphate + H+ in the cytosol. phosphatidylglycerophosphate synthetase, CDP-1,2-diacyl-sn-glycero-3-phosphate phosphatidyl transferase, encoded by EcHS_A2010.
- 1-(3-sn-phosphatidyl)-sn-glycerol 3-phosphate + H2O => an L-1-phosphatidyl-sn-glycerol + phosphate in the cytosol. phosphatidylglycerophosphatase, encoded by EcHS_A0489.
Subsystem: cardiolipin biosynthesis II

- a CDP-diacylglycerol + sn-glycerol 3-phosphate => CMP + 1-(3-sn-phosphatidyl)-sn-glycerol 3-phosphate + H+ in the cytosol. phosphatidylglycerophosphate synthetase, CDP-1,2-diacyl-sn-glycero-3-phosphate phosphatidyl transferase, encoded by EcHS_A2010.
- 1-(3-sn-phosphatidyl)-sn-glycerol 3-phosphate + H2O => an L-1-phosphatidyl-sn-glycerol + phosphate in the cytosol. phosphatidylglycerophosphatase, encoded by EcHS_A0489.
Subsystem: phosphatidylglycerol biosynthesis II (non-plastidic)

- a CDP-diacylglycerol + sn-glycerol 3-phosphate => CMP + 1-(3-sn-phosphatidyl)-sn-glycerol 3-phosphate + H+ in the cytosol. phosphatidylglycerophosphate synthetase, CDP-1,2-diacyl-sn-glycero-3-phosphate phosphatidyl transferase, encoded by EcHS_A2010.
- 1-(3-sn-phosphatidyl)-sn-glycerol 3-phosphate + H2O => an L-1-phosphatidyl-sn-glycerol + phosphate in the cytosol. phosphatidylglycerophosphatase, encoded by EcHS_A0489.
Subsystem: phosphatidylglycerol biosynthesis I (plastidic)

- a CDP-diacylglycerol + sn-glycerol 3-phosphate => CMP + 1-(3-sn-phosphatidyl)-sn-glycerol 3-phosphate + H+ in the cytosol. phosphatidylglycerophosphate synthetase, CDP-1,2-diacyl-sn-glycero-3-phosphate phosphatidyl transferase, encoded by EcHS_A2010.
- 1-(3-sn-phosphatidyl)-sn-glycerol 3-phosphate + H2O => an L-1-phosphatidyl-sn-glycerol + phosphate in the cytosol. phosphatidylglycerophosphatase, encoded by EcHS_A0489.
Subsystem: cardiolipin biosynthesis III

- a CDP-diacylglycerol + sn-glycerol 3-phosphate => CMP + 1-(3-sn-phosphatidyl)-sn-glycerol 3-phosphate + H+ in the cytosol. phosphatidylglycerophosphate synthetase, CDP-1,2-diacyl-sn-glycero-3-phosphate phosphatidyl transferase, encoded by EcHS_A2010.
- 1-(3-sn-phosphatidyl)-sn-glycerol 3-phosphate + H2O => an L-1-phosphatidyl-sn-glycerol + phosphate in the cytosol. phosphatidylglycerophosphatase, encoded by EcHS_A0489.
Subsystem: cardiolipin biosynthesis I

- phosphate + acetyl-CoA <=> acetyl phosphate + coenzyme A in the cytosol. phosphotransacetylase, encoded by EcHS_A2447.
Subsystem: sulfoacetaldehyde degradation I

- phosphate + acetyl-CoA <=> acetyl phosphate + coenzyme A in the cytosol. phosphotransacetylase, encoded by EcHS_A2447.
Subsystem: sulfolactate degradation II

- a CDP-diacylglycerol + L-serine => CMP + a 3-sn-phosphatidyl-L-serine + H+ in the cytosol. phosphatidylserine synthase, encoded by EcHS_A2742.
- a 3-sn-phosphatidyl-L-serine + H+ => an L-1-phosphatidylethanolamine + CO2 in the cytosol. phosphatidylserine decarboxylase, encoded by EcHS_A4402.
Subsystem: phosphatidylethanolamine biosynthesis I

- a CDP-diacylglycerol + L-serine => CMP + a 3-sn-phosphatidyl-L-serine + H+ in the cytosol. phosphatidylserine synthase, encoded by EcHS_A2742.
Subsystem: superpathway of phospholipid biosynthesis II (plants)

- α-D-glucopyranose 1-phosphate <=> D-glucopyranose 6-phosphate in the cytosol. phosphoglucomutase, encoded by (EcHS_A0735) or (EcHS_A3368).
Subsystem: streptomycin biosynthesis

- α-D-glucopyranose 1-phosphate <=> D-glucopyranose 6-phosphate in the cytosol. phosphoglucomutase, encoded by (EcHS_A0735) or (EcHS_A3368).
- a maltodextrin + D-glucopyranose <=> a maltodextrin + maltose in the cytosol. 4-α-glucosyltransferase, encoded by EcHS_A3614.
Subsystem: starch degradation V

- α-D-glucopyranose 1-phosphate <=> D-glucopyranose 6-phosphate in the cytosol. phosphoglucomutase, encoded by (EcHS_A0735) or (EcHS_A3368).
Subsystem: CDP-6-deoxy-D-gulose biosynthesis

- α-D-glucopyranose 1-phosphate <=> D-glucopyranose 6-phosphate in the cytosol. phosphoglucomutase, encoded by (EcHS_A0735) or (EcHS_A3368).
Subsystem: starch degradation III

- a phosphatidylcholine + H2O => a 2-acyl-sn-glycero-3-phosphocholine + a fatty acid + H+ in the cytosol. outer membrane phospholipase A, encoded by EcHS_A4045.
Subsystem: phospholipases

- a phosphatidylcholine + H2O => a 2-acyl-sn-glycero-3-phosphocholine + a fatty acid + H+ in the cytosol. outer membrane phospholipase A, encoded by EcHS_A4045.
Subsystem: phosphatidylcholine acyl editing

- 2 5-aminolevulinate => 2 H2O + H+ + porphobilinogen in the cytosol. 5-aminolevulinate dehydratase; porphobilinogen synthase, encoded by EcHS_A0433.
- preuroporphyrinogen => H2O + uroporphyrinogen-III in the cytosol. uroporphyrinogen III synthase, encoded by EcHS_A4024.
Subsystem: tetrapyrrole biosynthesis II (from glycine)

- H+ + prephenate <=> 3-phenyl-2-oxopropanoate + H2O + CO2 in the cytosol. chorismate mutase-P and prephenate dehydratase, encoded by EcHS_A2756.
Subsystem: L-phenylalanine biosynthesis III (cytosolic, plants)

- prephenate + NAD+ => 3-(4-hydroxyphenyl)pyruvate + CO2 + NADH in the cytosol. chorismate mutase-T and prephenate dehydrogenase, encoded by EcHS_A2757.
Subsystem: 3-dimethylallyl-4-hydroxybenzoate biosynthesis

- propanoate + ATP <=> propanoyl phosphate + ADP in the cytosol. acetate kinase, encoded by EcHS_A2446.
- 1-propanal + NADH + H+ => propan-1-ol + NAD+ in the cytosol. alcohol dehydrogenase, encoded by EcHS_A1563.
Subsystem: (S)-propane-1,2-diol degradation

- protoheme + 2 H+ <=> protoporphyrin IX + Fe2+ in the cytosol. ferrochelatase, encoded by EcHS_A0552.
- uroporphyrinogen-III + 4 H+ => coproporphyrinogen III + 4 CO2 in the cytosol. uroporphyrinogen decarboxylase, encoded by EcHS_A4231.
Subsystem: heme b biosynthesis V (aerobic)

- protoporphyrinogen IX + 3 dioxygen => protoporphyrin IX + 3 hydrogen peroxide in the cytosol. HemY protein, encoded by (EcHS_A4022) or (EcHS_A4073).
- uroporphyrinogen-III + 4 H+ => coproporphyrinogen III + 4 CO2 in the cytosol. uroporphyrinogen decarboxylase, encoded by EcHS_A4231.
Subsystem: 3,8-divinyl-chlorophyllide a biosynthesis III (aerobic, light independent)

- protoporphyrinogen IX + 3 dioxygen => protoporphyrin IX + 3 hydrogen peroxide in the cytosol. HemY protein, encoded by (EcHS_A4022) or (EcHS_A4073).
- uroporphyrinogen-III + 4 H+ => coproporphyrinogen III + 4 CO2 in the cytosol. uroporphyrinogen decarboxylase, encoded by EcHS_A4231.
Subsystem: 3,8-divinyl-chlorophyllide a biosynthesis I (aerobic, light-dependent)

- ATP + D-ribose 5-phosphate <=> H+ + AMP + 5-phospho-α-D-ribose 1-diphosphate in the cytosol. phosphoribosylpyrophosphate synthetase, encoded by EcHS_A1312.
Subsystem: PRPP biosynthesis

- 4-amino-2-methyl-5-(phosphooxymethyl)pyrimidine + ATP => 4-amino-2-methyl-5-(diphosphooxymethyl)pyrimidine + ADP in the cytosol. phosphomethylpyrimidine kinase, encoded by EcHS_A2239.
Subsystem: 4-amino-2-methyl-5-diphosphomethylpyrimidine biosynthesis

- 4-amino-2-methyl-5-(phosphooxymethyl)pyrimidine + ATP => 4-amino-2-methyl-5-(diphosphooxymethyl)pyrimidine + ADP in the cytosol. phosphomethylpyrimidine kinase, encoded by EcHS_A2239.
- ATP + 5-(2-hydroxyethyl)-4-methylthiazole => H+ + ADP + 4-methyl-5-(2-phosphooxyethyl)thiazole in the cytosol. 4-methyl-5(b-hydroxyethyl)-thiazole monophosphate biosynthesis (ThiJ) protein, encoded by (EcHS_A2240) or (EcHS_A0496).
Subsystem: thiamine salvage IV (yeast)

- 4-amino-2-methyl-5-(phosphooxymethyl)pyrimidine + ATP => 4-amino-2-methyl-5-(diphosphooxymethyl)pyrimidine + ADP in the cytosol. phosphomethylpyrimidine kinase, encoded by EcHS_A2239.
Subsystem: hydroxymethylpyrimidine salvage

- 4-amino-2-methyl-5-(phosphooxymethyl)pyrimidine + ATP => 4-amino-2-methyl-5-(diphosphooxymethyl)pyrimidine + ADP in the cytosol. phosphomethylpyrimidine kinase, encoded by EcHS_A2239.
- ATP + 5-(2-hydroxyethyl)-4-methylthiazole => H+ + ADP + 4-methyl-5-(2-phosphooxyethyl)thiazole in the cytosol. 4-methyl-5(b-hydroxyethyl)-thiazole monophosphate biosynthesis (ThiJ) protein, encoded by (EcHS_A2240) or (EcHS_A0496).
Subsystem: thiamine formation from pyrithiamine and oxythiamine (yeast)

- pyruvate + coenzyme A + NAD+ => acetyl-CoA + CO2 + NADH in the cytosol. pyruvate dehydrogenase (d, encoded by (EcHS_A0119) or (EcHS_A0118).
- succinate + coenzyme A + ATP <=> succinyl-CoA + ADP + phosphate in the cytosol. succinyl-CoA synthetase, encoded by (EcHS_A0776) or (EcHS_A0775).
Subsystem: pyruvate fermentation to acetate V

- pyruvate + coenzyme A + NAD+ => acetyl-CoA + CO2 + NADH in the cytosol. pyruvate dehydrogenase (d, encoded by (EcHS_A0119) or (EcHS_A0118).
Subsystem: superpathway of glycolysis, pyruvate dehydrogenase, TCA, and glyoxylate bypass

- formate + acetyl-CoA <=> pyruvate + coenzyme A in the cytosol. probable formate acetyltransferase 3, encoded by (EcHS_A1009) or (EcHS_A2736) or (EcHS_A0881) or (EcHS_A3302) or (EcHS_A4185).
Subsystem: reductive monocarboxylic acid cycle

- 2-iminosuccinate + glycerone phosphate => quinolinate + 2 H2O + phosphate in the cytosol. quinolinate synthetase, A protein, encoded by EcHS_A0804.
- 5-phospho-α-D-ribose 1-diphosphate + quinolinate + 2 H+ => CO2 + β-nicotinate D-ribonucleotide + diphosphate in the cytosol. quinolinate phosphoribosyltransferase, encoded by EcHS_A0113.
Subsystem: nicotine biosynthesis

- 2-iminosuccinate + glycerone phosphate => quinolinate + 2 H2O + phosphate in the cytosol. quinolinate synthetase, A protein, encoded by EcHS_A0804.
- 5-phospho-α-D-ribose 1-diphosphate + quinolinate + 2 H+ => CO2 + β-nicotinate D-ribonucleotide + diphosphate in the cytosol. quinolinate phosphoribosyltransferase, encoded by EcHS_A0113.
Subsystem: superpathway of nicotine biosynthesis

- (R)-citramalate <=> citraconate + H2O in the cytosol. isopropylmalate isomerase subunit, encoded by EcHS_A0076.
Subsystem: 2,5-xylenol and 3,5-xylenol degradation

- hexulose 6-phosphate <=> D-ribulose 5-phosphate + formaldehyde in the cytosol. probable hexulose-6-phosphate synthase, encoded by EcHS_A4440.
Subsystem: pentose phosphate pathway (oxidative branch) II

- acrylamide + H2O => ammonium + acrylate in the cytosol. Acrylamidase, encoded by (EcHS_A4430) or (EcHS_A3215) or (EcHS_A0247) or (EcHS_A2963) or (EcHS_A0677) or (EcHS_A3168) or (EcHS_A1032).
Subsystem: acrylonitrile degradation I

- a menaquinol + fumarate <=> a menaquinone + succinate in the cytosol. fumarate reductase, anaerobic, encoded by (EcHS_A4396) or (EcHS_A4398) or (EcHS_A4397) or (EcHS_A4395).
- a menaquinone [cytosol] + 2 H+ [cytosol] + H2 [extracellular] <=> a menaquinol [cytosol] + 2 H+ [extracellular]. hydrogen:menaquinone oxidoreductase, encoded by (EcHS_A1082) or (EcHS_A3175) or (EcHS_A3176) or (EcHS_A3174).
Subsystem: hydrogen to fumarate electron transfer

- a menaquinol + fumarate <=> a menaquinone + succinate in the cytosol. fumarate reductase, anaerobic, encoded by (EcHS_A4396) or (EcHS_A4398) or (EcHS_A4397) or (EcHS_A4395).
Subsystem: NADH to fumarate electron transfer

- a menaquinol + fumarate <=> a menaquinone + succinate in the cytosol. fumarate reductase, anaerobic, encoded by (EcHS_A4396) or (EcHS_A4398) or (EcHS_A4397) or (EcHS_A4395).
- a menaquinone + sn-glycerol 3-phosphate => a menaquinol + glycerone phosphate in the cytosol. sn-glycerol-3-phosphate dehydrogenase (anaerobic), large subunit, encoded by (EcHS_A2382) or (EcHS_A3623).
Subsystem: glycerol-3-phosphate to fumarate electron transfer

- D-ribofuranose + ATP => D-ribofuranose 5-phosphate + ADP + H+ in the cytosol. ribokinase, encoded by EcHS_A3968.
Subsystem: ribose phosphorylation

- L-ribulose + ATP => H+ + L-ribulose 5-phosphate + ADP in the cytosol. L-ribulokinase, encoded by EcHS_A0067.
- L-ribulose 5-phosphate <=> D-xylulose 5-phosphate in the cytosol. L-ribulose-5-phosphate 4-epimerase, encoded by EcHS_A0065.
Subsystem: L-arabinose degradation I

- O-ureido-L-homoserine + L-aspartate + ATP => H+ + canavaninosuccinate + AMP + diphosphate in the cytosol. argininosuccinate synthetase, encoded by EcHS_A3364.
- canavaninosuccinate => L-canavanine + fumarate in the cytosol. argininosuccinate lyase, encoded by EcHS_A4194.
Subsystem: canavanine biosynthesis

- L-phenylalanine + 2-oxoglutarate <=> 3-phenyl-2-oxopropanoate + L-glutamate in the cytosol. aspartate aminotransferase, encoded by EcHS_A1036.
Subsystem: L-phenylalanine degradation IV (mammalian, via side chain)

- L-phenylalanine + 2-oxoglutarate <=> 3-phenyl-2-oxopropanoate + L-glutamate in the cytosol. aspartate aminotransferase, encoded by EcHS_A1036.
Subsystem: L-phenylalanine degradation III

- L-phenylalanine + 2-oxoglutarate <=> 3-phenyl-2-oxopropanoate + L-glutamate in the cytosol. aspartate aminotransferase, encoded by EcHS_A1036.
Subsystem: L-phenylalanine degradation II (anaerobic)

- L-phenylalanine + 2-oxoglutarate <=> 3-phenyl-2-oxopropanoate + L-glutamate in the cytosol. aspartate aminotransferase, encoded by EcHS_A1036.
Subsystem: L-phenylalanine degradation VI (Stickland reaction)

- phytate + H2O => D-myo-inositol (1,2,3,4,5)-pentakisphosphate + phosphate in the cytosol. 6-phytase, encoded by EcHS_A1089.
Subsystem: phytate degradation II

- benzylbenzoate + H2O <=> H+ + benzoate + benzyl alcohol in the cytosol. putative enzyme in biotin precursor biosynthesis, encoded by EcHS_A3609.
Subsystem: benzoate biosynthesis I (CoA-dependent, beta-oxidative)

- benzylbenzoate + H2O <=> H+ + benzoate + benzyl alcohol in the cytosol. putative enzyme in biotin precursor biosynthesis, encoded by EcHS_A3609.
Subsystem: salicortin biosynthesis

- 8-oxo-dGTP + H2O => H+ + 8-oxo-dGMP + diphosphate in the cytosol. 7,8-dihydro-8-oxoguanine-triphosphatase, encoded by EcHS_A0105.
Subsystem: 8-oxo-(d)GTP detoxification I

- a pimeloyl-[acp] methyl ester + H2O => a pimeloyl-[acp] + methanol + H+ in the cytosol. putative enzyme in biotin precursor biosynthesis, encoded by EcHS_A3609.
- a pimeloyl-[acp] + L-alanine + H+ => (8S)-8-amino-7-oxononanoate + CO2 + a soluble [acyl-carrier protein] in the cytosol. 8-amino-7-oxononanoate synthase, encoded by EcHS_A0830.
Subsystem: 8-amino-7-oxononanoate biosynthesis I

- a pimeloyl-[acp] + L-alanine + H+ => (8S)-8-amino-7-oxononanoate + CO2 + a soluble [acyl-carrier protein] in the cytosol. 8-amino-7-oxononanoate synthase, encoded by EcHS_A0830.
Subsystem: 8-amino-7-oxononanoate biosynthesis IV

- a pimeloyl-[acp] + L-alanine + H+ => (8S)-8-amino-7-oxononanoate + CO2 + a soluble [acyl-carrier protein] in the cytosol. 8-amino-7-oxononanoate synthase, encoded by EcHS_A0830.
Subsystem: 8-amino-7-oxononanoate biosynthesis II

- pyruvate + H2O + a ubiquinone => CO2 + an ubiquinol + acetate in the cytosol. pyruvate oxidase, encoded by EcHS_A0975.
- 2 an ubiquinol [cytosol] + dioxygen [cytosol] + 4 H+ [cytosol] => 2 a ubiquinone [cytosol] + 4 H+ [extracellular] + 2 H2O [cytosol]. probable third cytochrome oxidase, encoded by (EcHS_A1086) or (EcHS_A1087) or (EcHS_A0785) or (EcHS_A0786).
Subsystem: pyruvate to cytochrome bd oxidase electron transfer

- pyruvate + H2O + a ubiquinone => CO2 + an ubiquinol + acetate in the cytosol. pyruvate oxidase, encoded by EcHS_A0975.
Subsystem: pyruvate to cytochrome bo oxidase electron transfer

- L-cysteate + 2-oxoglutarate <=> 3-sulfopyruvate + L-glutamate in the cytosol. aspartate aminotransferase, encoded by EcHS_A1036.
Subsystem: (R)-cysteate degradation

- L-cysteate + 2-oxoglutarate <=> 3-sulfopyruvate + L-glutamate in the cytosol. aspartate aminotransferase, encoded by EcHS_A1036.
Subsystem: coenzyme M biosynthesis II

- L-cysteate + 2-oxoglutarate <=> 3-sulfopyruvate + L-glutamate in the cytosol. aspartate aminotransferase, encoded by EcHS_A1036.
Subsystem: sulfolactate degradation III

- UDP-α-D-glucose + di-trans,octa-cis-undecaprenyl phosphate => UMP + α-D-Glc-PP-Und in the cytosol. putative colanic acid biosynthsis UDP-glucose lipid carrier transferase, encoded by EcHS_A2190.
Subsystem: acetan biosynthesis

- UDP-α-D-glucose + di-trans,octa-cis-undecaprenyl phosphate => UMP + α-D-Glc-PP-Und in the cytosol. putative colanic acid biosynthsis UDP-glucose lipid carrier transferase, encoded by EcHS_A2190.
Subsystem: colanic acid (Escherichia coli K12) biosynthesis

- UDP-α-D-glucose + di-trans,octa-cis-undecaprenyl phosphate => UMP + α-D-Glc-PP-Und in the cytosol. putative colanic acid biosynthsis UDP-glucose lipid carrier transferase, encoded by EcHS_A2190.
Subsystem: xanthan biosynthesis

- cinnamate + NADH + dioxygen + H+ => (2E)-3-(5,6-dihydroxycyclohexa-1,3-dien-1-yl)prop-2-enoate + NAD+ in the cytosol. ferredoxin subunit of phenylpropionate dioxygenase, encoded by (EcHS_A2690) or (EcHS_A2692) or (EcHS_A2691).
- (2E)-3-(5,6-dihydroxycyclohexa-1,3-dien-1-yl)prop-2-enoate + NAD+ => 2,3-dihydroxy-trans-cinnamate + NADH + H+ in the cytosol. 2,3-dihydroxy-2,3-dihydrophenylpropionate dehydrogenase, encoded by EcHS_A2693.
Subsystem: cinnamate and 3-hydroxycinnamate degradation to 2-hydroxypentadienoate

- galactitol + NADP+ <=> NADPH + H+ + Galactose in the cytosol. putative aldose reductase, encoded by EcHS_A0211.
Subsystem: D-galactose degradation IV

- a reduced hydrogenase 3 + H+ => H2 + an oxidized hydrogenase 3 in the cytosol. hydrogenase, encoded by (EcHS_A2858) or (EcHS_A2621) or (EcHS_A2859) or (EcHS_A2857) or (EcHS_A2860).
Subsystem: hydrogen production V

- a glucan + maltotriose <=> a glucan + D-glucopyranose in the cytosol. 4-alpha-glucanotransferase (amylomaltase), encoded by EcHS_A3614.
Subsystem: starch degradation II

- selenate + ATP + H+ => adenosine 5'-phosphoselenate + diphosphate in the cytosol. ATP-sulfurylase (ATP:sulfate adenylyltransferase), encoded by (EcHS_A2890) or (EcHS_A2889).
Subsystem: selenate reduction

- seleno-L-homocysteine + 5-methyltetrahydropteroyl tri-L-glutamate => L-selenomethionine + tetrahydropteroyl tri-L-glutamate in the cytosol. tetrahydropteroyltriglutamate methyltransferase, encoded by EcHS_A4053.
- L-serine + acetyl-CoA => O-acetyl-L-serine + coenzyme A in the cytosol. serine acetyltransferase, encoded by EcHS_A3819.
Subsystem: seleno-amino acid biosynthesis (plants)

- 4-acetoxyphenol + H2O => hydroquinone + acetate + H+ in the cytosol. putative enzyme in biotin precursor biosynthesis, encoded by EcHS_A3609.
Subsystem: 4-hydroxyacetophenone degradation

- stearate + a soluble [acyl-carrier protein] + ATP => a stearoyl-[acp] + AMP + diphosphate in the cytosol. 2-acyl-glycerophospho-ethanolamine acyltransferase; acyl-acyl-carrier protein synthetase, encoded by EcHS_A2983.
Subsystem: heptadecane biosynthesis

- an acyl-CoA + sn-glycerol 3-phosphate => a 1-acyl-sn-glycerol 3-phosphate + coenzyme A in the cytosol. glycerol-3-phosphate acyltransferase, encoded by EcHS_A4281.
- an acyl-CoA + a 1-acyl-sn-glycerol 3-phosphate => a 1,2-diacyl-sn-glycerol 3-phosphate + coenzyme A in the cytosol. 1-acyl-sn-glycerol-3-phosphate acyltransferase, encoded by EcHS_A3196.
Subsystem: diacylglycerol and triacylglycerol biosynthesis

- an N10-formyl-7,8-dihydrofolate + NADH + H+ => an N10-formyltetrahydrofolate + NAD+ in the cytosol. dihydropteridine reductase, encoded by EcHS_A2705.
Subsystem: L-phenylalanine degradation V

- sn-glycero-3-phosphoethanolamine + H2O => sn-glycerol 3-phosphate + ethanolamine + H+ in the cytosol. glycerophosphorylethanolamine phosphodiesterase, encoded by (EcHS_A2379) or (EcHS_A3646).
Subsystem: phospholipid remodeling (phosphatidylethanolamine, yeast)

- carbamate + ATP <=> carbamoyl phosphate + ADP in the cytosol. putative carbamate kinase, encoded by (EcHS_A0036) or (EcHS_A0595).
Subsystem: allantoin degradation IV (anaerobic)

- L-threonine => (2Z)-2-aminobut-2-enoate + H2O + H+ in the cytosol. threonine dehydratase, encoded by (EcHS_A3989) or (EcHS_A3305).
Subsystem: hypoglycin biosynthesis

- L-serine => H2O + 2-aminoprop-2-enoate in the cytosol. putative L-serine deaminase, encoded by (EcHS_A3300) or (EcHS_A1904) or (EcHS_A2941).
Subsystem: L-serine degradation

- L-cysteine => hydrogen sulfide + 2-aminoprop-2-enoate in the cytosol. cystathionine beta-lyase; maltose regulon modulator, encoded by EcHS_A1697.
Subsystem: L-cysteine degradation II

- a [protein]-L-histidine + 2,3-diphospho-D-glycerate <=> a [protein]-Nπ-phospho-L-histidine + 3-phospho-D-glycerate in the cytosol. phosphoglyceromutase 1, encoded by EcHS_A0809.
Subsystem: Rapoport-Luebering glycolytic shunt

- D-serine => 2-aminoprop-2-enoate + H2O in the cytosol. D-serine dehydratase (deaminase), encoded by EcHS_A2503.
Subsystem: D-serine degradation

- 6-[1-hydroxyethyl]-7-methyl-7,8-dihydropterin + ATP => [1-(2-amino-7-methyl-4-oxo-7,8-dihydro-3H-pteridin-6-yl)]ethyl diphosphate + AMP + H+ in the cytosol. 7, 8-dihydro-6-hydroxymethylpterin-pyrophosphokinase, encoded by EcHS_A0145.
Subsystem: tetrahydromethanopterin biosynthesis

- a menaquinone + sn-glycerol 3-phosphate => a menaquinol + glycerone phosphate in the cytosol. sn-glycerol-3-phosphate dehydrogenase (anaerobic), large subunit, encoded by (EcHS_A2382) or (EcHS_A3623).
Subsystem: glycerol-3-phosphate to hydrogen peroxide electron transport

- a menaquinone + sn-glycerol 3-phosphate => a menaquinol + glycerone phosphate in the cytosol. sn-glycerol-3-phosphate dehydrogenase (anaerobic), large subunit, encoded by (EcHS_A2382) or (EcHS_A3623).
Subsystem: nitrate reduction IX (dissimilatory)

- D-arginine + an oxidized unknown electron carrier => iminoarginine + a reduced unknown two electron carrier in the cytosol. D-amino acid dehydrogenase subunit, encoded by EcHS_A1292.
Subsystem: D-arginine degradation

- stearate + coenzyme A + ATP => stearoyl-CoA + AMP + diphosphate in the cytosol. acyl-CoA synthetase, long-chain-fatty-acid--CoA ligase, encoded by EcHS_A1893.
- a (2E)-octadec-2-enoyl-[acp] + NADH + H+ => a stearoyl-[acp] + NAD+ in the cytosol. trans-octadec-2-enoyl-[acyl-carrier-protein] reductase, encoded by EcHS_A1401.
Subsystem: stearate biosynthesis II (bacteria and plants)

- hexanoate + a soluble [acyl-carrier protein] + ATP => a hexanoyl-[acp] + AMP + diphosphate in the cytosol. 2-acyl-glycerophospho-ethanolamine acyltransferase; acyl-acyl-carrier protein synthetase, encoded by EcHS_A2983.
Subsystem: 5-hexynoate biosynthesis

- an L-cysteinyl-[tRNACys] + H2O => L-cysteine + a tRNACys + H+ in the cytosol. peptidyl-tRNA hydrolase, encoded by EcHS_A1309.
Subsystem: L-cysteine biosynthesis II (tRNA-dependent)

- a holo-[L-seryl-carrier protein] + L-serine + ATP => an L-seryl-[L-seryl-carrier protein] + AMP + diphosphate in the cytosol. ATP-dependent serine activating enzyme, encoded by EcHS_A0636.
Subsystem: zwittermicin A biosynthesis

- a trans-2-enoyl-[acyl-carrier protein] + NADH + H+ => a 2,3,4-saturated fatty acyl-[acp] + NAD+ in the cytosol. enoyl-[acyl-carrier-protein] reductase (NADH), encoded by EcHS_A1401.
Subsystem: triclosan resistance

- quinoxaline-2-carboxyl adenylate + an aryl-carrier protein => a quinoxaline-2-carboxyl-[aryl-carrier protein] + AMP + H+ in the cytosol. acyl carrier protein, encoded by EcHS_A1216.
Subsystem: echinomycin and triostin A biosynthesis

- a [DsrC]-trisulfide + 3 H2O + NAD+ <=> sulfite + a [DsrC protein]-dithiol + NADH + 3 H+ in the cytosol. sulfite reductase, alpha subunit, encoded by EcHS_A2903.
Subsystem: sulfur oxidation IV (intracellular sulfur)

- a [DsrC]-trisulfide + 3 H2O + NAD+ <=> sulfite + a [DsrC protein]-dithiol + NADH + 3 H+ in the cytosol. sulfite reductase, alpha subunit, encoded by EcHS_A2903.
Subsystem: superpathway of tetrathionate reduction (Salmonella typhimurium)

- a [DsrC]-trisulfide + 3 H2O + NAD+ <=> sulfite + a [DsrC protein]-dithiol + NADH + 3 H+ in the cytosol. sulfite reductase, alpha subunit, encoded by EcHS_A2903.
- H+ + ATP + sulfate <=> adenosine 5'-phosphosulfate + diphosphate in the cytosol. ATP-sulfurylase (ATP:sulfate adenylyltransferase), encoded by (EcHS_A2890) or (EcHS_A2889).
Subsystem: dissimilatory sulfate reduction I (to hydrogen sufide))

- a [DsrC]-trisulfide + 3 H2O + NAD+ <=> sulfite + a [DsrC protein]-dithiol + NADH + 3 H+ in the cytosol. sulfite reductase, alpha subunit, encoded by EcHS_A2903.
Subsystem: superpathway of thiosulfate metabolism (Desulfovibrio sulfodismutans)

- an N-terminal-L-methionyl-L-cysteinyl-[protein] + H2O => an N-terminal L-cysteinyl-[protein] + L-methionine in the cytosol. methionine aminopeptidase, encoded by EcHS_A0170.
Subsystem: Arg/N-end rule pathway (eukaryotic)

- S-sulfo-L-cysteine + a glutaredoxin dithiol => L-cysteine + sulfite + an oxidized glutaredoxin + H+ in the cytosol. glutaredoxin1 redox coenzyme for glutathione-dependent ribonucleotide reductase, encoded by EcHS_A0952.
- L-serine + acetyl-CoA => O-acetyl-L-serine + coenzyme A in the cytosol. serine acetyltransferase, encoded by EcHS_A3819.
Subsystem: L-cysteine biosynthesis VII (from S-sulfo-L-cysteine)

- adenosylcobinamide-GDP + benzimidazole ribotide phosphate => Coα-[α-(benzimidazolyl)]-Coβ-adenosylcobamide 5'-phosphate + GMP + H+ in the cytosol. cobalamin 5-phosphate synthase, encoded by EcHS_A2115.
Subsystem: benzimidazolyl adenosylcobamide biosynthesis from adenosylcobinamide-GDP

- adenosylcobinamide-GDP + 5-methylbenzimidazole ribotide phosphate => Coα-[α-(5-methylbenzimidazolyl)]-Coβ-adenosylcobamide 5'-phosphate + GMP + H+ in the cytosol. cobalamin 5-phosphate synthase, encoded by EcHS_A2115.
Subsystem: 5-methylbenzimidazolyl adenosylcobamide biosynthesis from adenosylcobinamide-GDP

- adenosylcobinamide-GDP + adenine ribotide phosphate => Coα-[α-(adenin-9-yl)]-Coβ-adenosylcobamide 5'-phosphate + GMP + H+ in the cytosol. cobalamin 5-phosphate synthase, encoded by EcHS_A2115.
Subsystem: adeninyl adenosylcobamide biosynthesis from adenosylcobinamide-GDP